combined_model (LewisLabUCSD/celegans_reconciliation): Needed Glycerolipid metabolsim
Organism: an organism or community that the file does not name
3 reactions.

- GTP + CoA + R total -> Phosphate + GDP + R total Coenzyme A in the cytosol. carboxylic acid—CoA ligase (GDP-forming) (EC 6.2.1.10), no gene assigned.
- H2O + R total Coenzyme A -> H+ + CoA + R total in the cytosol. acyl-CoA hydrolase (EC 3.1.2.20), no gene assigned.
- ATP + CoA + R total -> Diphosphate + AMP + R total Coenzyme A in the cytosol. butyrate—CoA ligase (EC 6.2.1.2), no gene assigned.